A KEGG organism pathway
Organism: Geobacillus sp. JS12 (Prokaryotes > Bacteria > Bacilli > Geobacillus)
Projected from a reference pathway through KEGG orthologs, so not all of it need apply to this organism.

Reaction sequence 1
Step 1: D-Ribulose 5-phosphate + Formaldehyde <=> D-arabino-Hex-3-ulose 6-phosphate (R05338, EC 4.1.2.43). Catalysed by 3-hexulose-6-phosphate synthase: A0V43_08225.
Step 2: D-arabino-Hex-3-ulose 6-phosphate <=> D-Fructose 6-phosphate (R05339, EC 5.3.1.27). Catalysed by 6-phospho-3-hexuloisomerase: A0V43_08220.
Step 3: D-Fructose 6-phosphate => D-Fructose 1,6-bisphosphate. ATP + D-Fructose 6-phosphate <=> ADP + D-Fructose 1,6-bisphosphate (R00756, EC 2.7.1.11). Catalysed by 6-phosphofructokinase 1: A0V43_11635.
Step 4: D-Fructose 1,6-bisphosphate <=> D-Glyceraldehyde 3-phosphate. D-Fructose 1,6-bisphosphate <=> Glycerone phosphate + D-Glyceraldehyde 3-phosphate (R01068, EC 4.1.2.13). Catalysed by fructose-bisphosphate aldolase, class II: A0V43_06985, A0V43_14610.

Reaction sequence 2 (genes listed for only part of it)
Step 1: 3-Phospho-D-glycerate => 3-Phosphonooxypyruvate. 3-Phospho-D-glycerate + NAD+ <=> 3-Phosphonooxypyruvate + NADH + H+ (R01513, EC 1.1.1.95). Catalysed by D-3-phosphoglycerate dehydrogenase / 2-oxoglutarate reductase: A0V43_07410, A0V43_09220.
Step 2: 3-Phosphonooxypyruvate => O-Phospho-L-serine. O-Phospho-L-serine + 2-Oxoglutarate <=> 3-Phosphonooxypyruvate + L-Glutamate (R04173, EC 2.6.1.52). Catalysed by phosphoserine aminotransferase: A0V43_00615.
Step 3: O-Phospho-L-serine => L-Serine. Reaction R00582. No gene is listed for this step.

Further reactions
* Glycine => L-Serine. 5,10-Methylenetetrahydrofolate + Glycine + H2O <=> Tetrahydrofolate + L-Serine (R00945, EC 2.1.2.1). Catalysed by glycine hydroxymethyltransferase: A0V43_14520.
* 2-Phospho-D-glycerate <=> Phosphoenolpyruvate. 2-Phospho-D-glycerate <=> Phosphoenolpyruvate + H2O (R00658, EC 4.2.1.11). Catalysed by enolase 1/2/3: eno (A0V43_13105).
* Oxaloacetate => (S)-Malate. (S)-Malate + NAD+ <=> Oxaloacetate + NADH + H+ (R00342, EC 1.1.1.37). Catalysed by malate dehydrogenase: A0V43_11605.
* Acetyl phosphate <=> Acetyl-CoA. Acetyl-CoA + Orthophosphate <=> CoA + Acetyl phosphate (R00230, EC 2.3.1.8). Catalysed by phosphate acetyltransferase: eutD (A0V43_14755).
* Acetate <=> Acetyl-CoA. ATP + Acetate + CoA <=> AMP + Diphosphate + Acetyl-CoA (R00235, EC 6.2.1.1). Catalysed by acetyl-CoA synthetase: A0V43_11875.
* (2R)-O-Phospho-3-sulfolactate => (2R)-3-Sulfolactate. (2R)-O-Phospho-3-sulfolactate + H2O <=> (2R)-3-Sulfolactate + Orthophosphate (R05789, EC 3.1.3.71). Catalysed by 2-phosphosulfolactate phosphatase: A0V43_02340.
* (2R)-3-Sulfolactate => 3-Sulfopyruvate. (2R)-3-Sulfolactate + NAD+ <=> 3-Sulfopyruvate + NADH + H+ (R07136, EC 1.1.1.37). Catalysed by malate dehydrogenase: A0V43_11605.
* D-Fructose 1,6-bisphosphate => D-Fructose 6-phosphate. D-Fructose 1,6-bisphosphate + H2O <=> D-Fructose 6-phosphate + Orthophosphate (R00762, EC 3.1.3.11). Catalysed by fructose-1,6-bisphosphatase II: glpX (A0V43_14595).
* L-Serine => 5,10-Methylenetetrahydromethanopterin. L-Serine + 5,6,7,8-Tetrahydromethanopterin <=> 5,10-Methylenetetrahydromethanopterin + Glycine + H2O (R09099, EC 2.1.2.1). Catalysed by glycine hydroxymethyltransferase: A0V43_14520.
* 2-Phospho-D-glycerate <=> 3-Phospho-D-glycerate (R01518, EC 5.4.2.12). Catalysed by 2,3-bisphosphoglycerate-independent phosphoglycerate mutase: A0V43_13110.
* Formate => CO2. Formate + NAD+ <=> H+ + CO2 + NADH (R00519, EC 1.17.1.9). Catalysed by formate dehydrogenase major subunit: A0V43_18100.
* S-(Hydroxymethyl)glutathione => S-Formylglutathione. S-(Hydroxymethyl)glutathione + NAD+ <=> S-Formylglutathione + NADH + H+ (R06983, EC 1.1.1.284). Catalysed by S-(hydroxymethyl)glutathione dehydrogenase / alcohol dehydrogenase: A0V43_02010, A0V43_11780.

Name of this pathway: Methane metabolism - Geobacillus sp. JS12
KEGG pathway gej00680
Class: Metabolism > Energy metabolism

Modules complete in this genome
* Formaldehyde assimilation, ribulose monophosphate pathway (M00345)
